Reactions with no subsystem in an organism or community that the file does not name (part 5 of 6)
Subsystem of iYLW1028 (Fxe/biomodels), a genome-scale metabolic model of an organism or community that the file does not name. It holds 1085 reactions and 848 genes.

- 2-Acyl-sn-glycero-3-phosphoethanolamine (n-C14:1) + H2O <=> Sn-Glycero-3-phosphoethanolamine + H+ + Tetradecenoate (n-C14:1) in the cytosol. Lysophospholipase L2 2-acylglycerophosphoethanolamine n-C14 1, encoded by ACPL_1289 or ACPL_6313.
- 2-Acyl-sn-glycero-3-phosphoethanolamine (n-C16:0) + H2O <=> Sn-Glycero-3-phosphoethanolamine + H+ + Hexadecanoate (n-C16:0) in the cytosol. Lysophospholipase L2 2-acylglycerophosphoethanolamine n-C16 0, encoded by ACPL_1289 or ACPL_6313.
- 1-Acyl-sn-glycero-3-phosphoglycerol (n-C16:0) + H2O <=> Glycerophosphoglycerol + H+ + Hexadecanoate (n-C16:0) in the cytosol. Lysophospholipase L1 2-acylglycerophosphoglycerol n-C16 0 periplasm, encoded by ACPL_1289 or ACPL_6313.
- 1-Acyl-sn-glycero-3-phosphoglycerol (n-C14:0) + H2O <=> Glycerophosphoglycerol + H+ + Tetradecanoate (n-C14:0) in the cytosol. Lysophospholipase L1 2-acylglycerophosphoglycerol n-C14 0 periplasm, encoded by ACPL_1289 or ACPL_6313.
- 1-Acyl-sn-glycero-3-phosphoglycerol (n-C14:1) + H2O <=> Glycerophosphoglycerol + H+ + Tetradecenoate (n-C14:1) in the cytosol. Lysophospholipase L1 2-acylglycerophosphoglycerol n-C14 1 periplasm, encoded by ACPL_1289 or ACPL_6313.
- 2-Acyl-sn-glycero-3-phosphoglycerol (n-C14:0) + H2O <=> Glycerophosphoglycerol + H+ + Tetradecanoate (n-C14:0) in the cytosol. Lysophospholipase L2 2-acylglycerophosphoglycerol n-C14 0, encoded by ACPL_1289 or ACPL_6313.
- 2-Acyl-sn-glycero-3-phosphoglycerol (n-C14:1) + H2O <=> Glycerophosphoglycerol + H+ + Tetradecenoate (n-C14:1) in the cytosol. Lysophospholipase L2 2-acylglycerophosphoglycerol n-C14 1, encoded by ACPL_1289 or ACPL_6313.
- 2-Acyl-sn-glycero-3-phosphoglycerol (n-C16:0) + H2O <=> Glycerophosphoglycerol + H+ + Hexadecanoate (n-C16:0) in the cytosol. Lysophospholipase L2 2-acylglycerophosphoglycerol n-C16 0, encoded by ACPL_1289 or ACPL_6313.
- ATP C10H12N5O13P3 + CoA + H+ + Tetradecanoate (n-C14:0) => AMP C10H12N5O7P + Diphosphate + Tetradecanoyl-CoA (n-C14:0CoA) in the cytosol. fatty-acid--CoA ligase tetradecanoate, encoded by ACPL_1791 or ACPL_1985 or ACPL_3118 or ACPL_3119 or ACPL_4110 or ACPL_1014 or ACPL_4131 or ACPL_4548 or ACPL_7673 or ACPL_5216 or ACPL_5507 or ACPL_5737 or (ACPL_6079 and ACPL_6080) or ACPL_6139 or ACPL_6156 or (ACPL_6192 and ACPL_6194) or ACPL_6244 or ACPL_6317 or ACPL_7673 or ACPL_7867 or ACPL_1013 or ACPL_1014 or ACPL_1021 or ACPL_1024.
- Glycerol + NAD+ <=> D-Glyceraldehyde + H+ + NADH in the cytosol. Glycerol NAD oxidoreductase, encoded by ACPL_2360 or ACPL_4572 or ACPL_4766 or ACPL_5555 or ACPL_6516 or ACPL_1152.
- D-Glyceraldehyde + H2O + NAD+ <=> (R)-Glycerate + 2 H+ + NADH in the cytosol. D-Glyceraldehyde NAD oxidoreductase, encoded by ACPL_7230 or (ACPL_1056 and ACPL_7756) or ACPL_1056.
- ATP C10H12N5O13P3 + (R)-Glycerate => 3-Phospho-D-glycerate + ADP C10H12N5O10P2 in the cytosol. glycerate kinase, encoded by ACPL_1636.
- ATP C10H12N5O13P3 + Glycerol => ADP C10H12N5O10P2 + Glycerol 3-phosphate in the cytosol. ATP glycerol 3-phosphotransferase, encoded by (ACPL_3910 and ACPL_3912) or (ACPL_5626 and ACPL_5629).
- 1-dodecanoyl-sn-glycerol 3-phosphate + c120acp => Acyl carrier Protein + 1,2-didodecanoyl-sn-glycerol 3-phosphate in the cytosol. 1-tetradecanoyl-sn-glycerol 3-phosphate O-acyltransferase n-C12 0, encoded by ACPL_1367 or ACPL_1680 or ACPL_4344 or ACPL_6459 or ACPL_7339 or ACPL_7542 or ACPL_7622.
- c160acp + H+ + Malonyl acyl carrier protein => 3 Oxooctadecanoyl acp + Acyl carrier Protein + CO2 in the cytosol. 3-Oxooctodecanoyl-ACP malonyl-acyl-carrier-protein C-acyltransferase decarboxylating, encoded by (ACPL_1522 and ACPL_1524) or (ACPL_1522 and ACPL_1524 and ACPL_1987 and ACPL_4732 and ACPL_5028) or (ACPL_1987 and ACPL_5028) or (ACPL_4732 and ACPL_5028).
- 3 Oxooctadecanoyl acp + H+ + NADPH <=> hdoxylacp + NADP+ in the cytosol. 3-Hydroxyoctodecanoyl-ACP NADP oxidoreductase, encoded by (ACPL_1893 and ACPL_1898) or ACPL_1917 or ACPL_7517 or ACPL_3900 or ACPL_4175 or ACPL_4252 or ACPL_4566 or ACPL_4954 or ACPL_5498 or (ACPL_703 and ACPL_4566) or ACPL_6089 or ACPL_6169 or ACPL_7517 or ACPL_7641 or ACPL_7664.
- H+ + hdoxylacp + NADP+ => H2O + NADPH + tocdeenacp in the cytosol. rxsp0473, no gene assigned.
- H+ + NADPH + tocdeenacp => c180acp + H2O + NADP+ in the cytosol. rxsp0474, encoded by ACPL_1918.
- c180acp + H+ + NADH + O2 => c181acp + 2 H2O + NAD+ in the cytosol. rxsp0475, no gene assigned.
- H+ + NADPH + odacp3 <=> hdoxylacp + NADP+ in the cytosol. 3-Hydroxyoctodecanoyl-ACP NADP oxidoreductase, encoded by (ACPL_1893 and ACPL_1898) or ACPL_1917 or ACPL_7517 or ACPL_3900 or ACPL_4175 or ACPL_4252 or ACPL_4566 or ACPL_4954 or ACPL_5498 or (ACPL_703 and ACPL_4566) or ACPL_6089 or ACPL_6169 or ACPL_7517 or ACPL_7641 or ACPL_7664.
- c160acp + H+ + Malonyl acyl carrier protein => Acyl carrier Protein + CO2 + odacp3 in the cytosol. 3-Oxooctodecanoyl-ACP malonyl-acyl-carrier-protein C-acyltransferase decarboxylating, encoded by (ACPL_1522 and ACPL_1524) or (ACPL_1522 and ACPL_1524 and ACPL_1987 and ACPL_4732 and ACPL_5028) or (ACPL_1987 and ACPL_5028) or (ACPL_4732 and ACPL_5028).
- ic170acp + NADH + O2 <=> c171acp + 2 H2O + NAD+ in the cytosol. rxsp0484, no gene assigned.
- CoA + FAD + ic170acp + NAD+ => Acetoacetyl-CoA + FADH2 + NADH + Palmitoyl-CoA (n-C16:0CoA) in the cytosol. acyl-CoA dehydrogenase fadE1-36 AND enoyl-CoA hydratase/isomerase echA1-21 AND 3-hydroxyacyl-CoA dehydrogenase fadB2-5 AND acetyl-CoA C-acetyltransferase fadA2-12, encoded by ACPL_7436 or ACPL_7436 or ACPL_7436 or ACPL_2500 or (ACPL_2500 and ACPL_1890) or ACPL_1402 or ACPL_7403 or ACPL_2500 or (ACPL_2500 and ACPL_948) or ACPL_4285 or ACPL_2755 or ACPL_948 or ACPL_7090 or ACPL_7090 or ACPL_2501.
- mi1p-D <=> D-Glucose 6-phosphate in the cytosol. 1L-myo-Inositol-1-phosphate lyase isomerizing, encoded by ACPL_4671 or ACPL_8353.
- D-Glucose 6-phosphate => mi3p-D in the cytosol. 1D-myo-inositol-3-phosphate lyase?, encoded by ACPL_8353.
- H2O + mi3p-D => H+ + Myo-Inositol + Phosphate in the cytosol. 1D-myo-Inositol 3-phosphate phosphahydrolase, encoded by ACPL_2458 or ACPL_6601 or ACPL_7113.
- Myo-Inositol + NAD+ <=> 2-Inosose + H+ + NADH in the cytosol. myo-Inositol NAD 2-oxidoreductase, encoded by ACPL_2914 or ACPL_6829.
- 2-Inosose => cbs_76 + H2O in the cytosol. 2 4 6/3 5-Pentahydroxycyclohexanone hydro-lyase, encoded by ACPL_2918.
- cbs_76 + H2O => cbs_71 + H+ in the cytosol. rxn03931, encoded by ACPL_2919.
- ATP C10H12N5O13P3 + cbs_71 <=> ADP C10H12N5O10P2 + cbs_72 in the cytosol. ATP 5-dehydro-2-deoxy-D-gluconate 6-phosphotransferase, encoded by ACPL_4750 and ACPL_4752.
- dexgac <=> cbs_71 in the cytosol. rxn12146, encoded by ACPL_2920.
- cbs_76 + H2O => dexgac + H+ in the cytosol. rxn12147, encoded by ACPL_2919.
- H2O + mi1p-D => H+ + Myo-Inositol + Phosphate in the cytosol. myo-Inositol 1-phosphate phosphahydrolase, encoded by ACPL_2458 or ACPL_6601 or ACPL_7113.
- 2 GDP-D-mannose + 2 H+ + pil => 2 GDP C10H12N5O11P2 + pims in the cytosol. rxsp0535, no gene assigned.
- cdpdag + ser-L => CMP C9H12N3O8P + H+ + ps in the cytosol. phosphatidylserine synthase, encoded by ACPL_876.
- H+ + ps => CO2 + pe in the cytosol. Phsophatidyl-L-serine carboxy-lyase, encoded by ACPL_877.
- H2O + H+ + pe => 12dgr + Ethanolamine phosphate C2H7NO4P in the cytosol. rxsp0549, encoded by ACPL_2371 or ACPL_5685.
- cdpdag + H2O => 12dag3p + CMP C9H12N3O8P in the cytosol. phosphatidate cytidylyltransferase, encoded by ACPL_7257.
- H2O + lald-L + NAD+ <=> 2 H+ + lac-L + NADH in the cytosol. S-lactaldehyde NAD oxidoreductase, encoded by ACPL_2313.
- N-acetylmuramate 6-phosphate + H2O <=> N-Acetyl-D-glucosamine 6-phosphate + lac-L in the cytosol. N-acetylmuramic acid 6-phosphate etherase, encoded by ACPL_3195.
- N-Acetyl-D-glucosamine 6-phosphate + H2O => Acetate + D-Glucosamine 6-phosphate in the cytosol. N-acetylglucosamine-6-phosphate deacetylase, encoded by ACPL_7999.
- 2 Ferricytochrome c + lac-L => 2 Ferrocytochrome c C42H53FeN8O6S2 + 2 H+ + Pyruvate in the cytosol. S-Lactate ferricytochrome-c 2-oxidoreductase, encoded by ACPL_1974.
- 3-Methyl-2-oxobutanoate + H2O + 5,10-Methylenetetrahydrofolate => 2-Dehydropantoate + 5,6,7,8-Tetrahydrofolate in the cytosol. 3-methyl-2-oxobutanoate hydroxymethyltransferase, encoded by ACPL_1562.
- 2-Dehydropantoate + H+ + NADPH => NADP+ + (R)-Pantoate in the cytosol. 2-dehydropantoate 2-reductase (panE, apbA), encoded by ACPL_6626.
- H+ + 5,10-Methylenetetrahydrofolate + NADH => 5-Methyltetrahydrofolate + NAD+ in the cytosol. 5-methyltetrahydrofolate NAD oxidoreductase, encoded by ACPL_1709.
- 5-Methyltetrahydrofolate + NADP+ <=> H+ + 5,10-Methylenetetrahydrofolate + NADPH in the cytosol. 5-methyltetrahydrofolate NADP oxidoreductase, encoded by ACPL_1709.
- 5,10-Methenyltetrahydrofolate + NADPH <=> 5,10-Methylenetetrahydrofolate + NADP+ in the cytosol. methylenetetrahydrofolate dehydrogenase (NADP + ) / methenyltetrahydrofolate cyclohydrolase, encoded by ACPL_7100.
- H+ + mopacp + NADPH <=> mhpacp + NADP+ in the cytosol. 4-methyl-3-oxo-pentanoyl-ACP NADP oxidoreductase, encoded by (ACPL_1893 and ACPL_1898) or ACPL_1917 or ACPL_7517 or ACPL_3900 or ACPL_4175 or ACPL_4252 or ACPL_4566 or ACPL_4954 or ACPL_5498 or (ACPL_703 and ACPL_4566) or ACPL_6089 or ACPL_6169 or ACPL_7517 or ACPL_7641 or ACPL_7664.
- H+ + mohexacp + NADPH <=> mhexacp + NADP+ in the cytosol. 5-methyl-3-oxo-hexanoyl-ACP NADP oxidoreductase, encoded by (ACPL_1893 and ACPL_1898) or ACPL_1917 or ACPL_7517 or ACPL_3900 or ACPL_4175 or ACPL_4252 or ACPL_4566 or ACPL_4954 or ACPL_5498 or (ACPL_703 and ACPL_4566) or ACPL_6089 or ACPL_6169 or ACPL_7517 or ACPL_7641 or ACPL_7664.
- H+ + mohylacp + NADPH <=> mhhacp + NADP+ in the cytosol. 4-methyl-3-oxo-hexanoyl-ACP NADP oxidoreductase, encoded by (ACPL_1893 and ACPL_1898) or ACPL_1917 or ACPL_7517 or ACPL_3900 or ACPL_4175 or ACPL_4252 or ACPL_4566 or ACPL_4954 or ACPL_5498 or (ACPL_703 and ACPL_4566) or ACPL_6089 or ACPL_6169 or ACPL_7517 or ACPL_7641 or ACPL_7664.
- c60acp + H+ + Malonyl acyl carrier protein => 3 Oxooctanoyl acyl carrier protein + Acyl carrier Protein + CO2 in the cytosol. hexanoyl-acyl-carrier protein malonyl-acyl-carrier-protein, encoded by (ACPL_1522 and ACPL_1524) or (ACPL_1522 and ACPL_1524 and ACPL_1987 and ACPL_4732 and ACPL_5028) or (ACPL_1987 and ACPL_5028) or (ACPL_4732 and ACPL_5028).
- 3 Hydroxyoctanoyl acyl carrier protein + NADP+ <=> 3 Oxooctanoyl acyl carrier protein + H+ + NADPH in the cytosol. 3R-3-Hydroxyoctanoyl-acyl-carrier-protein NADP oxidoreductase, encoded by (ACPL_1893 and ACPL_1898) or ACPL_1917 or ACPL_7517 or ACPL_3900 or ACPL_4175 or ACPL_4252 or ACPL_4566 or ACPL_4954 or ACPL_5498 or (ACPL_703 and ACPL_4566) or ACPL_6089 or ACPL_6169 or ACPL_7517 or ACPL_7641 or ACPL_7664.
- c80acp + H+ + Malonyl acyl carrier protein => 3 Oxodecanoyl acyl carrier protein + Acyl carrier Protein + CO2 in the cytosol. Octanoyl-acyl-carrier protein malonyl-acyl-carrier-protein, encoded by (ACPL_1522 and ACPL_1524) or (ACPL_1522 and ACPL_1524 and ACPL_1987 and ACPL_4732 and ACPL_5028) or (ACPL_1987 and ACPL_5028) or (ACPL_4732 and ACPL_5028).
- 3R 3 Hydroxydecanoyl acyl carrier protein + NADP+ <=> 3 Oxodecanoyl acyl carrier protein + H+ + NADPH in the cytosol. 3R-3-Hydroxydecanoyl-acyl-carrier-protein NADP oxidoreductase, encoded by (ACPL_1893 and ACPL_1898) or ACPL_1917 or ACPL_7517 or ACPL_3900 or ACPL_4175 or ACPL_4252 or ACPL_4566 or ACPL_4954 or ACPL_5498 or (ACPL_703 and ACPL_4566) or ACPL_6089 or ACPL_6169 or ACPL_7517 or ACPL_7641 or ACPL_7664.
- c100acp + H+ + Malonyl acyl carrier protein => 3 Oxododecanoyl acyl carrier protein + Acyl carrier Protein + CO2 in the cytosol. Decanoyl-acyl-carrier protein malonyl-acyl-carrier-protein, encoded by (ACPL_1522 and ACPL_1524) or (ACPL_1522 and ACPL_1524 and ACPL_1987 and ACPL_4732 and ACPL_5028) or (ACPL_1987 and ACPL_5028) or (ACPL_4732 and ACPL_5028).
- 3 Hydroxydodecanoyl acyl carrier protein + NADP+ <=> 3 Oxododecanoyl acyl carrier protein + H+ + NADPH in the cytosol. 3R-3-Hydroxydodecanoyl-acyl-carrier-protein NADP oxidoreductase, encoded by (ACPL_1893 and ACPL_1898) or ACPL_1917 or ACPL_7517 or ACPL_3900 or ACPL_4175 or ACPL_4252 or ACPL_4566 or ACPL_4954 or ACPL_5498 or (ACPL_703 and ACPL_4566) or ACPL_6089 or ACPL_6169 or ACPL_7517 or ACPL_7641 or ACPL_7664.
- c120acp + H+ + Malonyl acyl carrier protein => 3 Oxotetradecanoyl acyl carrier protein + Acyl carrier Protein + CO2 in the cytosol. dodecanoyl-acyl-carrier-protein malonyl-acyl-carrier-protein, encoded by (ACPL_1522 and ACPL_1524) or (ACPL_1522 and ACPL_1524 and ACPL_1987 and ACPL_4732 and ACPL_5028) or (ACPL_1987 and ACPL_5028) or (ACPL_4732 and ACPL_5028).
- 3R 3 Hydroxytetradecanoyl acyl carrier protein + NADP+ <=> 3 Oxotetradecanoyl acyl carrier protein + H+ + NADPH in the cytosol. 3R-3-Hydroxytetradecanoyl-acyl-carrier-protein NADP, encoded by (ACPL_1893 and ACPL_1898) or ACPL_1917 or ACPL_7517 or ACPL_3900 or ACPL_4175 or ACPL_4252 or ACPL_4566 or ACPL_4954 or ACPL_5498 or (ACPL_703 and ACPL_4566) or ACPL_6089 or ACPL_6169 or ACPL_7517 or ACPL_7641 or ACPL_7664.
- 22 H+ + 7 Malonyl acyl carrier protein + 14 NADPH + pnp => 7 Acyl carrier Protein + 7 CO2 + 7 H2O + ic170acp + 14 NADP+ in the cytosol. Heptadecanoyl-[acyl-carrier protein] synthesis (lumped reaction), encoded by ACPL_7029 or ACPL_7029 or ACPL_1524 or ACPL_5028 or ACPL_1522 or (ACPL_1522 and ACPL_5734) or ACPL_7664 or ACPL_1893 or (ACPL_7664 and ACPL_1918).
- H+ + Malonyl acyl carrier protein + mhylacp => Acyl carrier Protein + CO2 + mooacp in the cytosol. 4-methyl-hexanoyl-ACP malonyl-acyl-carrier-protein C-acyltransferase decarboxylating, encoded by (ACPL_1522 and ACPL_1524) or (ACPL_1522 and ACPL_1524 and ACPL_1987 and ACPL_4732 and ACPL_5028) or (ACPL_1987 and ACPL_5028) or (ACPL_4732 and ACPL_5028).
- H+ + mooacp + NADPH <=> mhoacp + NADP+ in the cytosol. 6-methyl-3-oxo-octanoyl-ACP NADP oxidoreductase, encoded by (ACPL_1893 and ACPL_1898) or ACPL_1917 or ACPL_7517 or ACPL_3900 or ACPL_4175 or ACPL_4252 or ACPL_4566 or ACPL_4954 or ACPL_5498 or (ACPL_703 and ACPL_4566) or ACPL_6089 or ACPL_6169 or ACPL_7517 or ACPL_7641 or ACPL_7664.
- H+ + Malonyl acyl carrier protein + motylacp => Acyl carrier Protein + CO2 + modylacp in the cytosol. 6-methyl-octanoyl-ACP malonyl-acyl-carrier-protein C-acyltransferase decarboxylating, encoded by (ACPL_1522 and ACPL_1524) or (ACPL_1522 and ACPL_1524 and ACPL_1987 and ACPL_4732 and ACPL_5028) or (ACPL_1987 and ACPL_5028) or (ACPL_4732 and ACPL_5028).
- H+ + modylacp + NADPH <=> mhdecylacp + NADP+ in the cytosol. 8-methyl-3-oxo-decanoyl-ACP NADP oxidoreductase, encoded by (ACPL_1893 and ACPL_1898) or ACPL_1917 or ACPL_7517 or ACPL_3900 or ACPL_4175 or ACPL_4252 or ACPL_4566 or ACPL_4954 or ACPL_5498 or (ACPL_703 and ACPL_4566) or ACPL_6089 or ACPL_6169 or ACPL_7517 or ACPL_7641 or ACPL_7664.
- H+ + Malonyl acyl carrier protein + mdcacp => Acyl carrier Protein + CO2 + modacp in the cytosol. 8-methyl-decanoyl-ACP malonyl-acyl-carrier-protein C-acyltransferase decarboxylating, encoded by (ACPL_1522 and ACPL_1524) or (ACPL_1522 and ACPL_1524 and ACPL_1987 and ACPL_4732 and ACPL_5028) or (ACPL_1987 and ACPL_5028) or (ACPL_4732 and ACPL_5028).
- H+ + modacp + NADPH <=> mhdacp + NADP+ in the cytosol. 10-methyl-3-oxo-dodecanoyl-ACP NADP oxidoreductase, encoded by (ACPL_1893 and ACPL_1898) or ACPL_1917 or ACPL_7517 or ACPL_3900 or ACPL_4175 or ACPL_4252 or ACPL_4566 or ACPL_4954 or ACPL_5498 or (ACPL_703 and ACPL_4566) or ACPL_6089 or ACPL_6169 or ACPL_7517 or ACPL_7641 or ACPL_7664.
- H+ + moddacp + NADPH <=> mhdacp + NADP+ in the cytosol. 11-methyl-3-oxo-dodecanoyl-ACP NADP oxidoreductase, encoded by (ACPL_1893 and ACPL_1898) or ACPL_1917 or ACPL_7517 or ACPL_3900 or ACPL_4175 or ACPL_4252 or ACPL_4566 or ACPL_4954 or ACPL_5498 or (ACPL_703 and ACPL_4566) or ACPL_6089 or ACPL_6169 or ACPL_7517 or ACPL_7641 or ACPL_7664.
- H+ + Malonyl acyl carrier protein + mdcylacp => Acyl carrier Protein + CO2 + motdacp in the cytosol. 10-methyl-dodecanoyl-ACP malonyl-acyl-carrier-protein C-acyltransferase decarboxylating, encoded by (ACPL_1522 and ACPL_1524) or (ACPL_1522 and ACPL_1524 and ACPL_1987 and ACPL_4732 and ACPL_5028) or (ACPL_1987 and ACPL_5028) or (ACPL_4732 and ACPL_5028).
- H+ + motdacp + NADPH <=> mhtdacp + NADP+ in the cytosol. 12-methyl-3-oxo-tetra-decanoyl-ACP NADP oxidoreductase, encoded by (ACPL_1893 and ACPL_1898) or ACPL_1917 or ACPL_7517 or ACPL_3900 or ACPL_4175 or ACPL_4252 or ACPL_4566 or ACPL_4954 or ACPL_5498 or (ACPL_703 and ACPL_4566) or ACPL_6089 or ACPL_6169 or ACPL_7517 or ACPL_7641 or ACPL_7664.
- H+ + motdacp + NADPH <=> mhedacp + NADP+ in the cytosol. 13-methyl-3-oxo-tetra-decanoyl-ACP NADP oxidoreductase, encoded by (ACPL_1893 and ACPL_1898) or ACPL_1917 or ACPL_7517 or ACPL_3900 or ACPL_4175 or ACPL_4252 or ACPL_4566 or ACPL_4954 or ACPL_5498 or (ACPL_703 and ACPL_4566) or ACPL_6089 or ACPL_6169 or ACPL_7517 or ACPL_7641 or ACPL_7664.
- 5mhacp + H+ + Malonyl acyl carrier protein => Acyl carrier Protein + CO2 + mooylacp in the cytosol. 5-methyl-hexanoyl-ACP malonyl-acyl-carrier-protein C-acyltransferase decarboxylating, encoded by (ACPL_1522 and ACPL_1524) or (ACPL_1522 and ACPL_1524 and ACPL_1987 and ACPL_4732 and ACPL_5028) or (ACPL_1987 and ACPL_5028) or (ACPL_4732 and ACPL_5028).
- H+ + mooylacp + NADPH <=> mhotacp + NADP+ in the cytosol. 7-methyl-3-oxo-octanoyl-ACP NADP oxidoreductase, encoded by (ACPL_1893 and ACPL_1898) or ACPL_1917 or ACPL_7517 or ACPL_3900 or ACPL_4175 or ACPL_4252 or ACPL_4566 or ACPL_4954 or ACPL_5498 or (ACPL_703 and ACPL_4566) or ACPL_6089 or ACPL_6169 or ACPL_7517 or ACPL_7641 or ACPL_7664.
- H+ + Malonyl acyl carrier protein + motacp => Acyl carrier Protein + CO2 + meoxdacp in the cytosol. 7-methyl-octanoyl-ACP malonyl-acyl-carrier-protein C-acyltransferase decarboxylating, encoded by (ACPL_1522 and ACPL_1524) or (ACPL_1522 and ACPL_1524 and ACPL_1987 and ACPL_4732 and ACPL_5028) or (ACPL_1987 and ACPL_5028) or (ACPL_4732 and ACPL_5028).
- H+ + meoxdacp + NADPH <=> mhdecacp + NADP+ in the cytosol. 9-methyl-3-oxo-decanoyl-ACP NADP oxidoreductase, encoded by (ACPL_1893 and ACPL_1898) or ACPL_1917 or ACPL_7517 or ACPL_3900 or ACPL_4175 or ACPL_4252 or ACPL_4566 or ACPL_4954 or ACPL_5498 or (ACPL_703 and ACPL_4566) or ACPL_6089 or ACPL_6169 or ACPL_7517 or ACPL_7641 or ACPL_7664.
- H+ + Malonyl acyl carrier protein + mdcaylacp => Acyl carrier Protein + CO2 + moddacp in the cytosol. 9-methyl-decanoyl-ACP malonyl-acyl-carrier-protein C-acyltransferase decarboxylating, encoded by (ACPL_1522 and ACPL_1524) or (ACPL_1522 and ACPL_1524 and ACPL_1987 and ACPL_4732 and ACPL_5028) or (ACPL_1987 and ACPL_5028) or (ACPL_4732 and ACPL_5028).
- H+ + Malonyl acyl carrier protein + mddacp => Acyl carrier Protein + CO2 + motdacp in the cytosol. 11-methyl-dodecanoyl-ACP malonyl-acyl-carrier-protein C-acyltransferase decarboxylating, encoded by (ACPL_1522 and ACPL_1524) or (ACPL_1522 and ACPL_1524 and ACPL_1987 and ACPL_4732 and ACPL_5028) or (ACPL_1987 and ACPL_5028) or (ACPL_4732 and ACPL_5028).
- H+ + Malonyl acyl carrier protein + mtpacp => Acyl carrier Protein + CO2 + mohpacpp in the cytosol. 4-methyl-pentanoyl-ACP malonyl-acyl-carrier-protein C-acyltransferase decarboxylating, encoded by (ACPL_1522 and ACPL_1524) or (ACPL_1522 and ACPL_1524 and ACPL_1987 and ACPL_4732 and ACPL_5028) or (ACPL_1987 and ACPL_5028) or (ACPL_4732 and ACPL_5028).
- H+ + mohpacpp + NADPH <=> mhhylacp + NADP+ in the cytosol. 6-methyl-3-oxo-heptanoyl-ACP NADP oxidoreductase, encoded by (ACPL_1893 and ACPL_1898) or ACPL_1917 or ACPL_7517 or ACPL_3900 or ACPL_4175 or ACPL_4252 or ACPL_4566 or ACPL_4954 or ACPL_5498 or (ACPL_703 and ACPL_4566) or ACPL_6089 or ACPL_6169 or ACPL_7517 or ACPL_7641 or ACPL_7664.
- H+ + Malonyl acyl carrier protein + mhtacp => Acyl carrier Protein + CO2 + monacp in the cytosol. 6-methyl-heptanoyl-ACP malonyl-acyl-carrier-protein C-acyltransferase decarboxylating, encoded by (ACPL_1522 and ACPL_1524) or (ACPL_1522 and ACPL_1524 and ACPL_1987 and ACPL_4732 and ACPL_5028) or (ACPL_1987 and ACPL_5028) or (ACPL_4732 and ACPL_5028).
- H+ + monacp + NADPH <=> mhnylacp + NADP+ in the cytosol. 8-methyl-3-oxo-nonanoyl-ACP NADP oxidoreductase, encoded by (ACPL_1893 and ACPL_1898) or ACPL_1917 or ACPL_7517 or ACPL_3900 or ACPL_4175 or ACPL_4252 or ACPL_4566 or ACPL_4954 or ACPL_5498 or (ACPL_703 and ACPL_4566) or ACPL_6089 or ACPL_6169 or ACPL_7517 or ACPL_7641 or ACPL_7664.
- H+ + Malonyl acyl carrier protein + mnoacp => Acyl carrier Protein + CO2 + mouacp in the cytosol. 8-methyl-nonanoyl-ACP malonyl-acyl-carrier-protein C-acyltransferase decarboxylating, encoded by (ACPL_1522 and ACPL_1524) or (ACPL_1522 and ACPL_1524 and ACPL_1987 and ACPL_4732 and ACPL_5028) or (ACPL_1987 and ACPL_5028) or (ACPL_4732 and ACPL_5028).
- H+ + mouacp + NADPH <=> mhuacp + NADP+ in the cytosol. 10-methyl-3-oxo-undecanoyl-ACP NADP oxidoreductase, encoded by (ACPL_1893 and ACPL_1898) or ACPL_1917 or ACPL_7517 or ACPL_3900 or ACPL_4175 or ACPL_4252 or ACPL_4566 or ACPL_4954 or ACPL_5498 or (ACPL_703 and ACPL_4566) or ACPL_6089 or ACPL_6169 or ACPL_7517 or ACPL_7641 or ACPL_7664.
- H+ + Malonyl acyl carrier protein + mudylacp => 12motacp + Acyl carrier Protein + CO2 in the cytosol. 10-methyl-undecanoyl-ACP malonyl-acyl-carrier-protein C-acyltransferase decarboxylating, encoded by (ACPL_1522 and ACPL_1524) or (ACPL_1522 and ACPL_1524 and ACPL_1987 and ACPL_4732 and ACPL_5028) or (ACPL_1987 and ACPL_5028) or (ACPL_4732 and ACPL_5028).
- 12motacp + H+ + NADPH <=> mhacp + NADP+ in the cytosol. 12-methyl-3-oxo-tridecanoyl-ACP NADP oxidoreductase, encoded by (ACPL_1893 and ACPL_1898) or ACPL_1917 or ACPL_7517 or ACPL_3900 or ACPL_4175 or ACPL_4252 or ACPL_4566 or ACPL_4954 or ACPL_5498 or (ACPL_703 and ACPL_4566) or ACPL_6089 or ACPL_6169 or ACPL_7517 or ACPL_7641 or ACPL_7664.
- FAD + Hexanoyl-CoA (n-C6:0CoA) => FADH2 + Trans-Hex-2-enoyl-CoA in the cytosol. acyl-CoA dehydrogenase, encoded by ACPL_978 or ACPL_2420 or ACPL_149 or ACPL_7666 or ACPL_7667.
- (S)-3-Hydroxyhexanoyl-CoA <=> H2O + Trans-Hex-2-enoyl-CoA in the cytosol. S-Hydroxyhexanoyl-CoA hydro-lyase, encoded by ACPL_1890 or ACPL_2436 or ACPL_4506 or ACPL_7091 or ACPL_7403 or ACPL_7846.
- H+ + Trans-Hex-2-enoyl-CoA + NADH => Hexanoyl-CoA (n-C6:0CoA) + NAD+ in the cytosol. acyl-CoA dehydrogenase hexanoyl-CoA, encoded by ACPL_2814 or ACPL_4679 or ACPL_978.
- 3R 3 Hydroxybutanoyl acyl carrier protein + NADP+ <=> actacp + H+ + NADPH in the cytosol. 3R-3-Hydroxybutanoyl-acyl-carrier protein NADP oxidoreductase, encoded by (ACPL_1893 and ACPL_1898) or ACPL_1917 or ACPL_7517 or ACPL_3900 or ACPL_4175 or ACPL_4252 or ACPL_4566 or ACPL_4954 or ACPL_5498 or (ACPL_703 and ACPL_4566) or ACPL_6089 or ACPL_6169 or ACPL_7517 or ACPL_7641 or ACPL_7664.
- 2-Methyl-3-oxopropanoate + CoA + NAD+ => H+ + (R)-Methylmalonyl-CoA + NADH in the cytosol. malonate-semialdehyde dehydrogenase (acetylating) / methylmalonate-semialdehyde dehydrogenase, encoded by ACPL_2462.
- 2-Methyl-3-oxopropanoate + H2O + NAD+ => 2 H+ + Methylmalonate + NADH in the cytosol. aldehyde dehydrogenase (NAD + ), encoded by ACPL_7755 or ACPL_7671.
- 2-Methylprop-2-enoyl-CoA + H2O => (S)-3-Hydroxyisobutyryl-CoA in the cytosol. Enoyl-CoA hydratase, encoded by ACPL_1890 or ACPL_1402 or ACPL_4506 or ACPL_4503.
- (S)-2-Acetolactate + H+ + NADPH => (R)-2,3-Dihydroxy-3-methylbutanoate + NADP+ in the cytosol. ketol-acid reductoisomerase, encoded by ACPL_7369.
- Ornithine => H+ + Ammonium + pro-L in the cytosol. L-Ornithine ammonia-lyasecyclizing, encoded by ACPL_4121 or ACPL_1000.
- ATP C10H12N5O13P3 + Bicarbonate + Urea <=> ADP C10H12N5O10P2 + Allophanate + H+ + Phosphate in the cytosol. Urea:carbon-dioxide ligase (ADP-forming), encoded by ACPL_6108.
- Allophanate + H2O + 3 H+ => 2 CO2 + 2 Ammonium in the cytosol. Urea-1-carboxylate amidohydrolase, encoded by (ACPL_2736 and ACPL_2737) or ACPL_6107.
- H2O + 2 H+ + Urea => CO2 + 2 Ammonium in the cytosol. urease, encoded by ACPL_6513 and ACPL_6514 and ACPL_6515.
- NAD+ + Prephenate => 3-(4-Hydroxyphenyl)pyruvate + CO2 + NADH in the cytosol. prephenate dehydrogenase, encoded by ACPL_8142.
- Chorismate + Ammonium => Anthranilate + H2O + H+ + Pyruvate in the cytosol. anthranilate synthase component I, encoded by ACPL_1803.
- Chorismate <=> Isochorismate in the cytosol. isochorismate synthase, encoded by ACPL_6155.
- H2O + Isochorismate => 2,3-Dihydro-2,3-dihydroxybenzoate + Pyruvate in the cytosol. Isochorismate pyruvate-hydrolase, encoded by ACPL_2961.
- Isochorismate => Pyruvate + Salicylate in the cytosol. rxn04454, encoded by ACPL_4958.
- 2 H+ + NADH + O2 + Salicylate => Catechol + CO2 + H2O + NAD+ in the cytosol. Salicylate 1-monooxygenase, encoded by ACPL_6577.
- H2O + ile-L + NAD+ => (S)-3-Methyl-2-oxopentanoate + H+ + NADH + Ammonium in the cytosol. L-Isoleucine NAD oxidoreductasedeaminating, encoded by ACPL_241 or ACPL_4325.
- CoA + Malonate semialdehyde + NAD+ => Acetyl-CoA + CO2 + NADH in the cytosol. malonate-semialdehyde dehydrogenase (acetylating) / methylmalonate-semialdehyde dehydrogenase, encoded by ACPL_2462.
- ser-L => amacr + H2O in the cytosol. L-Serine hydro-lyase, encoded by ACPL_4516.
- ATP C10H12N5O13P3 + D-Glucose 1-phosphate => ADPglucose + Diphosphate in the cytosol. ATP alpha-D-glucose-1-phosphate adenyltransferase, encoded by ACPL_3670 or ACPL_5095.
- Starch C12H20O10 <=> Dextrin C12H20O10 in the cytosol. 1,4-alpha-D-Glucan glucanohydrolase, encoded by ACPL_5330 or ACPL_5621 or ACPL_7518.
- Dextrin C12H20O10 + 5 H2O => 6 glc-D in the cytosol. Dextrin 6-alpha-D-glucanohydrolase, encoded by ACPL_6822.
- ATP C10H12N5O13P3 + glc-D => ADP C10H12N5O10P2 + D-Glucose 6-phosphate in the cytosol. glucokinase, encoded by ACPL_2782.
- glc-D + NAD+ => D Glucono 1 5 lactone + H+ + NADH in the cytosol. glucose 1-dehydrogenase (gdh), encoded by ACPL_2419 or ACPL_7229 or ACPL_2419.
- glc-D <=> D-Fructose in the cytosol. xylose isomerase, encoded by ACPL_1256.
- ATP C10H12N5O13P3 + D-Fructose => ADP C10H12N5O10P2 + D-Fructose 6-phosphate in the cytosol. fructokinase (scrK), encoded by ACPL_5407.
- NAD+ + sbt-D <=> D-Fructose + H+ + NADH in the cytosol. D-Glucitol NAD 2-oxidoreductase, encoded by ACPL_6369.
- H2O + Melibiose <=> D-Galactose + glc-D in the cytosol. alpha-D-Glucoside glucohydrolase, encoded by ACPL_6723.
- ATP C10H12N5O13P3 + D-Galactose <=> ADP C10H12N5O10P2 + Alpha-D-Galactose 1-phosphate in the cytosol. ATP D-galactose 1-phosphotransferase, encoded by ACPL_7779.
- H2O + Raffinose <=> D-Galactose + Sucrose in the cytosol. Raffinose galactohydrolase, encoded by ACPL_6723.
- H2O + Stachyose <=> D-Galactose + Raffinose in the cytosol. a-galactosidase stachyose, encoded by ACPL_6723.
- H2O + matriose <=> D-Galactose + Melibiose in the cytosol. rxn03838, encoded by ACPL_6723.
- H2O + Lactose <=> D-Galactose + glc-D in the cytosol. Lactose galactohydrolase, encoded by ACPL_1479 or ACPL_5424 or ACPL_5582 or ACPL_5718 or ACPL_6727 or ACPL_7012.
- Maltose + Maltotriose <=> glc-D + Maltotetraose in the cytosol. Amylomaltase maltotriose, encoded by ACPL_3674 or ACPL_7581.
- Maltose + Maltotetraose <=> glc-D + Maltopentaose in the cytosol. Amylomaltase maltotetraose, encoded by ACPL_3674 or ACPL_7581.
- Maltose + Maltopentaose <=> glc-D + Maltohexaose in the cytosol. Amylomaltase maltopentaose, encoded by ACPL_3674 or ACPL_7581.
- Maltose + Maltohexaose <=> glc-D + Maltoheptaose in the cytosol. Amylomaltase maltohexaose, encoded by ACPL_3674 or ACPL_7581.
- 2 H2O + Starch C12H20O10 => 3 Trehalose in the cytosol. Trehalose biosynthesis, encoded by (ACPL_1845 or ACPL_4688 or ACPL_6623) and ACPL_6621 and ACPL_6622.
- Maltose <=> Trehalose in the cytosol. Maltose alpha-D-glucosylmutase, encoded by ACPL_5330 or ACPL_7518.
- hom-L + Succinyl-CoA => CoA + O-Succinyl-L-homoserine in the cytosol. homoserine?O-succinyltransferase, no gene assigned.
- H2O + O-Succinyl-L-homoserine => 2-Oxobutanoate + H+ + Ammonium + Succinate in the cytosol. cystathionine gamma-synthase (metB), encoded by ACPL_1038 or ACPL_964.
- 3oxadp + Succinyl-CoA => 3-Oxoadipyl-CoA + Succinate in the cytosol. 3-oxoadipate CoA-transferase, encoded by ACPL_2753 and ACPL_2754.
- H2O + NADP+ + Succinic semialdehyde => 2 H+ + NADPH + Succinate in the cytosol. succinate-semialdehyde dehydrogenase (NADP) (gabD), encoded by ACPL_3084 or ACPL_4079.
- H2O + Alpha,alpha'-Trehalose 6-phosphate => H+ + Phosphate + Trehalose in the cytosol. Trehalose-6-phosphate phosphohydrolase, encoded by ACPL_7709.
- H2O + UDP-N-acetyl-D-glucosamine => N-Acetyl-D-mannosamine + UDP C9H11N2O12P2 in the cytosol. UDP-N-acetylglucosamine 2-epimerase (wecB), encoded by ACPL_8155.
- N-Acetyl-D-glucosamine <=> N-Acetyl-D-mannosamine in the cytosol. N-Acyl-D-glucosamine 2-epimerase, encoded by ACPL_3867.
- UDP-N-acetyl-D-glucosamine => UDP-N-acetyl-D-mannosamine in the cytosol. UDP-N-acetylglucosamine 2-epimerase (wecB), encoded by ACPL_8155.
- Arbutin 6-phosphate + H2O => D-Glucose 6-phosphate + Hydroquinone in the cytosol. 6-phospho-beta-glucosidase (celF, bglA), encoded by ACPL_2155.
- H2O + salc6p => 2 Hydroxymethyl phenol + D-Glucose 6-phosphate in the cytosol. 6-phospho-beta-glucosidase, encoded by (ACPL_5403 or ACPL_2155) and ACPL_2978.
- Citrate <=> Isocitrate in the cytosol. aconitate hydratase(two step), encoded by ACPL_1902.
- Isocitrate + NADP+ <=> H+ + NADPH + oxasucc in the cytosol. Isocitrate NADP oxidoreductase decarboxylating, encoded by ACPL_900.
- H+ + oxasucc => 2-Oxoglutarate + CO2 in the cytosol. Oxalosuccinate NADP oxidoreductase decarboxylating, encoded by ACPL_900.
- Isocitrate => Glyoxylate + Succinate in the cytosol. isocitrate lyase, encoded by ACPL_5157.
- D-Altronate => 2-Dehydro-3-deoxy-D-gluconate + H2O in the cytosol. D-Altronate hydro-lyase, encoded by ACPL_4657.
- 2-Dehydro-3-deoxy-D-gluconate + ATP C10H12N5O13P3 <=> 2-Dehydro-3-deoxy-D-gluconate 6-phosphate + ADP C10H12N5O10P2 in the cytosol. ATP 2-dehydro-3-deoxy-D-gluconate 6-phosphotransferase, encoded by ACPL_6815.
- 2-Dehydro-3-deoxy-D-gluconate 6-phosphate => Glyceraldehyde 3-phosphate + Pyruvate in the cytosol. 2-dehydro-3-deoxyphosphogluconate aldolase / 4-hydroxy-2-oxoglutarate aldolase (eda), encoded by ACPL_6816.
- xyl-D <=> xylu-D in the cytosol. D-Xylose ketol-isomerase, encoded by ACPL_1256.
- D-Glucuronate <=> D-Fructuronate in the cytosol. D-Glucuronate ketol-isomerase, encoded by ACPL_5381.
- D-Mannonate + NAD+ <=> D-Fructuronate + H+ + NADH in the cytosol. D-Mannonate NAD 5-oxidoreductase, encoded by ACPL_5380.
- D-Galacturonate <=> D-Tagaturonate in the cytosol. D-Galacturonate ketol-isomerase, encoded by ACPL_5381.
- lyx-L <=> xylu-L in the cytosol. sugar isomerase, encoded by ACPL_2450.
- ATP C10H12N5O13P3 + xylu-L <=> ADP C10H12N5O10P2 + xylp in the cytosol. ATP L-rhamnulose 1-phosphotransferase, encoded by ACPL_2314.
- 2-Deoxy-D-ribose 5-phosphate + ADP C10H12N5O10P2 <=> ATP C10H12N5O13P3 + Deoxyribose in the cytosol. Deoxyribokinase, encoded by ACPL_7121 or ACPL_7406.
- D-Mannose 6-phosphate <=> D-Mannose 1-phosphate in the cytosol. D-Mannose 6-phosphate 1 6-phosphomutase, encoded by ACPL_1059.
- GTP C10H12N5O14P3 + D-Mannose 1-phosphate => GDP-D-mannose + Diphosphate in the cytosol. Mannose-1-phosphate guanylyltransferase, encoded by ACPL_1656.
- GDP C10H12N5O11P2 + D-Mannose 1-phosphate <=> GDP-D-mannose + H+ + Phosphate in the cytosol. GDP D-mannose-1-phosphate guanylyltransferase, encoded by ACPL_1044.
- ATP C10H12N5O13P3 + D-Fructose 1-phosphate => ADP C10H12N5O10P2 + D-Fructose 1,6-bisphosphate in the cytosol. ATP D-fructose-1-phosphate 6-phosphotransferase, encoded by ACPL_6373.
- L-Rhamnose <=> L-Rhamnulose in the cytosol. L-Rhamnose ketol-isomerase, encoded by ACPL_2450.
- ATP C10H12N5O13P3 + L-Rhamnulose <=> ADP C10H12N5O10P2 + L-Rhamnulose 1-phosphate in the cytosol. ATP L-rhamnulose 1-phosphotransferase, encoded by ACPL_2314.
- H2O + Stachyose => D-Fructose + matriose in the cytosol. Stachyose fructohydrolase, encoded by ACPL_2841.